One subsystem of AGORA2 Escherichia coli LCT EC52, a genome-scale metabolic model of Escherichia coli LCT EC52, version 2.01: 21 reactions and 25 genes.

- N2-Acetyl-L-aminoadipyl-delta-phosphate + NADPH => N2-Acetyl-L-aminoadipate semialdehyde + NADP+ + phosphate in the cytosol. Lysine biosynthesis AAA pathway 2/AcetylCoA to Lysine, encoded by D833_RS0107990 or WP_001289179.1 or WP_000799949.1. MetaNetX MNXR22677.
- H2O + Lysopine + NADP+ <=> H+ + L-lysine + NADPH + Pyruvate in the cytosol. N2-(D-1-carboxylethyl)-L-lysine:NADP+ oxidoreductase (L-lysine-forming), encoded by WP_001304841.1 or D833_RS0113765.
- L-lysine <=> (3S)-3,6-Diaminohexanoate in the cytosol. Lysine 2,3-aminomutase (EC 5.4.3.2), encoded by D833_RS0111930. MetaNetX MNXR3345.
- H+ + L-lysine => 1,5-Diaminopentane + CO2 in the cytosol. lysine decarboxylase (EC 4.1.1.18), encoded by (WP_001295380.1 or WP_000978663.1) or D833_RS0111855 or D833_RS0122750. MetaNetX MNXR3346.
- 1,5-Diaminopentane + 2-Oxoglutarate => L-glutamate + H2O + H+ + Piperideine in the cytosol. Cadaverine aminotranferase, no gene assigned.
- 5-Aminopentanoate + 2-Oxoglutarate <=> L-glutamate + 5-Oxopentanoate in the cytosol. 5-aminopentanoate:2-oxoglutarate aminotransferase (EC 2.6.1.48), no gene assigned. MetaNetX MNXR30727.
- 2-Oxoglutarate + N-Succinyl-LL-2,6-diaminoheptanedioate <=> L-glutamate + N-Succinyl-2-L-amino-6-oxoheptanedioate in the cytosol. succinyldiaminopimelate transaminase (EC 2.6.1.17), encoded by 1258567.3.1471_8.peg. MetaNetX MNXR32377.
- H2O + NAD+ + 5-Oxopentanoate <=> Glutarate + 2 H+ + NADH in the cytosol. glutarate-semialdehyde:NAD+ oxidoreductase (EC 1.2.1.20), no gene assigned. MetaNetX MNXR4009.
- ATP + CoA + Glutarate => ADP + glutaryl-CoA(5-) + phosphate in the cytosol. glutaryl-CoA synthetase (EC 6.2.1.6), no gene assigned.
- 2 H2O + NAD+ + Piperideine => 5-Aminopentanoate + H+ + NADH in the cytosol. Piperideine dehydrogenase (EC 1.5.1), no gene assigned.
- L-lysine <=> D-lysine in the cytosol. Lysine racemase, encoded by D833_RS0110275 or D833_RS0102320.
- D-lysine <=> 2,5-Diaminohexanoate in the cytosol. D-2,6-Diaminohexanoic acid 5,6-aminomutase, encoded by WP_000045295.1.
- L-Aspartate 4-semialdehyde + Pyruvate <=> 4-hydroxy-tetrahydrodipicolinate + H2O + H+ in the cytosol. 4-hydroxy-tetrahydrodipicolinate synthase, encoded by 1258567.3.2995.peg or 1258567.3.488.peg.
- 4-hydroxy-tetrahydrodipicolinate + H+ + NADH <=> H2O + NAD+ + 2,3,4,5-Tetrahydrodipicolinate in the cytosol. 4-hydroxy-tetrahydrodipicolinate reductase, encoded by 1258567.3.4722.peg.
- H2O + Succinyl-CoA + 2,3,4,5-Tetrahydrodipicolinate => CoA + N-Succinyl-2-L-amino-6-oxoheptanedioate in the cytosol. tetrahydrodipicolinate succinylase (EC 2.3.1.117), encoded by 1258567.3.4575.peg. MetaNetX MNXR5036.
- H2O + N6-Acetyl-LL-2,6-diaminoheptanedioate <=> LL-2,6-Diaminoheptanedioate + Acetate in the cytosol. N-acetyl-L,L-diaminopimelate deacetylase (EC 3.5.1.47), encoded by 1258567.3.1966_17.peg. MetaNetX MNXR6536.
- LL-2,6-Diaminoheptanedioate <=> meso-2,6-Diaminoheptanedioate in the cytosol. diaminopimelate epimerase (EC 5.1.1.7), encoded by WP_001160646.1 or D833_RS0109980. MetaNetX MNXR1432.
- meso-2,6-Diaminoheptanedioate + H+ => CO2 + L-lysine in the cytosol. diaminopimelate decarboxylase (EC 4.1.1.20), encoded by 1258567.3.162_21.peg or 1258567.3.1981_22.peg. MetaNetX MNXR1430.
- S-Adenosyl-L-methionine + Peptidyl-L-lysine => Protein N6-Methyl-L-Lysine + S-Adenosyl-L-homocysteine in the cytosol. HMR 6975 (EC 2.1.1.43), encoded by D833_RS0101795. Rhea 51739; KEGG R03875.
- Protein N6-Methyl-L-Lysine + S-Adenosyl-L-methionine => Protein N6,N6-dimethyl-L-lysine + S-Adenosyl-L-homocysteine in the cytosol. S-Adenosyl-L-Methionine:Cytochrome-C-L-Lysine N6-Methyltransferase (EC 2.1.1.43), encoded by D833_RS0101795. Rhea 54199; KEGG R04866.
- H2O + N-Succinyl-LL-2,6-diaminoheptanedioate => LL-2,6-Diaminoheptanedioate + Succinate in the cytosol. succinyl-diaminopimelate desuccinylase (EC 3.5.1.18), encoded by 1258567.3.481.peg. MetaNetX MNXR4792.

Genes: 1258567.3.4722.peg, 1258567.3.2995.peg, 1258567.3.488.peg, D833_RS0107990, WP_001289179.1, WP_000799949.1, WP_001304841.1, D833_RS0113765, WP_000045295.1, 1258567.3.1966_17.peg, 1258567.3.162_21.peg, 1258567.3.1981_22.peg, WP_001160646.1, D833_RS0109980, D833_RS0101795, D833_RS0111930, WP_001295380.1, WP_000978663.1, D833_RS0111855, D833_RS0122750, D833_RS0110275, D833_RS0102320, 1258567.3.481.peg, 1258567.3.1471_8.peg, 1258567.3.4575.peg

Subsystem: Lysine metabolism